One subsystem of 286138.0 (lanl/friendlyNets), a genome-scale metabolic model of uncultured Dorea sp.: 44 reactions and 31 genes.
The model file names no subsystems; reactions are grouped by the subsystem or pathway that their identifiers have in BiGG, VMH, KEGG or MetaCyc, so a group may be only a fragment of its pathway.

1. ATP:CMP phosphotransferase, EC 2.7.4.14, 2.7.4.25
   ATP + CMP + H+ <-> ADP + CDP  (cytosol)
   Genes: SCH19395.1 or SCH83431.1 or SCH46881.1 or SCH92532.1 or SCH21438.1

2. 2'-Deoxycytidine diphosphate:oxidized-thioredoxin 2'-oxidoreductase, EC 1.17.4.1
   CDP + trdrd -> H2O + dCDP + trdox  (cytosol)

3. ATP:dCMP phosphotransferase, EC 2.7.4.14, 2.7.4.25
   dCMP + ATP + H+ <-> dCDP + ADP  (cytosol)
   Genes: SCH19395.1 or SCH83431.1 or SCH46881.1 or SCH92532.1 or SCH21438.1

4. dCTP:cytidine 5'-phosphotransferase, EC 2.7.1.48
   dCTP + Cytidine <-> CMP + H+ + dCDP  (cytosol)
   Genes: SCH05846.1

5. dCTP:uridine 5'-phosphotransferase, EC 2.7.1.48
   Uridine + dCTP <-> H+ + UMP + dCDP  (cytosol)
   Genes: SCH05846.1

6. dATP:uridine 5'-phosphotransferase, EC 2.7.1.48
   dATP + Uridine <-> dADP + H+ + UMP  (cytosol)
   Genes: SCH05846.1

7. Uridine 5'-monophosphate phosphohydrolase, EC 3.1.3.5
   H2O + UMP -> Phosphate + Uridine  (cytosol)
   Genes: SCG97763.1

8. dTTP:uridine 5'-phosphotransferase, EC 2.7.1.48
   Uridine + TTP -> H+ + UMP + dTDP  (cytosol)
   Genes: SCH05846.1

9. dGTP:uridine 5'-phosphotransferase, EC 2.7.1.48
   dGTP + Uridine <-> H+ + UMP + dGDP  (cytosol)
   Genes: SCH05846.1

10. ATP:UMP phosphotransferase, EC 2.7.4.14, 2.7.4.22, 2.7.4.4
   ATP + H+ + UMP <-> ADP + UDP  (cytosol)
   Genes: SCH65106.1

11. dUTP:uridine 5'-phosphotransferase, EC 2.7.1.48
   Uridine + dUTP <-> H+ + UMP + dUDP  (cytosol)
   Genes: SCH05846.1

12. dUTP:cytidine 5'-phosphotransferase, EC 2.7.1.48
   dUTP + Cytidine <-> dUDP + CMP + H+  (cytosol)
   Genes: SCH05846.1

13. dGTP:cytidine 5'-phosphotransferase, EC 2.7.1.48
   dGTP + Cytidine <-> CMP + H+ + dGDP  (cytosol)
   Genes: SCH05846.1

14. UTP:uridine 5'-phosphotransferase, EC 2.7.1.48
   UTP + Uridine -> UDP + H+ + UMP  (cytosol)
   Genes: SCH05846.1

15. Uridine:phosphate alpha-D-ribosyltransferase, EC 2.4.2.2, 2.4.2.3
   Phosphate + Uridine <-> Uracil + Ribose 1-phosphate  (cytosol)
   Genes: SCH06357.1 or SCH53302.1

16. UMP:diphosphate phospho-alpha-D-ribosyltransferase, EC 2.4.2.9
   Uracil + PRPP -> PPi + H+ + UMP  (cytosol)
   Genes: SCG93131.1

17. deoxyuridine:orthophosphate 2-deoxy-D-ribosyltransferase, EC 2.4.2.1, 2.4.2.23, 2.4.2.3
   Phosphate + Deoxyuridine <-> Uracil + deoxyribose-1-phosphate  (cytosol)
   Genes: SCH06389.1 or SCH53302.1

18. thymidine:phosphate deoxy-alpha-D-ribosyltransferase, EC 2.4.2.2, 2.4.2.4
   Thymidine + Phosphate <-> Thymine + deoxyribose-1-phosphate  (cytosol)
   Genes: SCH53302.1

19. Cytidine:orthophosphate alpha-D-ribosyltransferase, EC 2.4.2.2
   Phosphate + Cytidine <-> Cytosine + Ribose 1-phosphate  (cytosol)
   Genes: SCH53302.1

20. dATP:cytidine 5'-phosphotransferase, EC 2.7.1.48
   dATP + Cytidine <-> CMP + H+ + dADP  (cytosol)
   Genes: SCH05846.1

21. NADPH:oxidized-thioredoxin oxidoreductase, EC 1.6.4.5, 1.8.1.9
   NADPH + H+ + trdox <-> NADP + trdrd  (cytosol)
   Genes: SCH91548.1 or SCH86711.1 or SCH24597.1

22. 2'-Deoxyuridine 5'-triphosphate:oxydized-thioredoxin 2'-oxidoreductase, EC 1.17.4.2
   trdrd + CTP -> trdox + H2O + dCTP  (cytosol)
   Genes: SCH49069.1

23. 2'-Deoxyuridine 5'-triphosphate:oxydized-thioredoxin 2'-oxidoreductase, EC 1.17.4.2
   UTP + trdrd -> H2O + dUTP + trdox  (cytosol)
   Genes: SCH49069.1

24. dUTP nucleotidohydrolase, EC 3.6.1.19, 3.6.1.23
   H2O + dUTP -> PPi + 2 H+ + dUMP  (cytosol)
   Genes: SCH17255.1

25. 2'-Deoxyuridine 5'-monophosphate phosphohydrolase, EC 3.1.3.5
   H2O + dUMP -> Phosphate + Deoxyuridine  (cytosol)
   Genes: SCG97763.1

26. 5,10-Methylenetetrahydrofolate:dUMP C-methyltransferase, EC 2.1.1.45
   5-10-Methylenetetrahydrofolate + dUMP -> dTMP + Dihydrofolate  (cytosol)
   Genes: SCH29336.1

27. Thymidylate 5'-phosphohydrolase, EC 3.1.3.35, 3.1.3.5
   dTMP + H2O -> Phosphate + Thymidine  (cytosol)
   Genes: SCG97763.1

28. ATP:CDP phosphotransferase, EC 2.7.4.6
   ATP + CDP -> ADP + CTP  (cytosol)

29. 2'-Deoxycytidine 5'-monophosphate phosphohydrolase, EC 3.1.3.-, 3.1.3.5
   H2O + dCMP -> Deoxycytidine + Phosphate  (cytosol)
   Genes: SCG97763.1

30. Deoxycytidine aminohydrolase, EC 3.5.4.14, 3.5.4.5
   H2O + H+ + Deoxycytidine -> Deoxyuridine + NH3  (cytosol)
   Genes: SCH53302.1

31. dCMP aminohydrolase, EC 3.5.4.12
   H2O + H+ + dCMP -> dUMP + NH3  (cytosol)
   Genes: SCG93107.1

32. (S)-Dihydroorotate amidohydrolase, EC 3.5.2.3
   S-Dihydroorotate + H2O <-> N-Carbamoyl-L-aspartate + H+  (cytosol)
   Genes: SCH76707.1

33. Cytidine-5'-monophosphate phosphohydrolase, EC 3.1.3.5, 3.1.3.91
   H2O + CMP -> Phosphate + Cytidine  (cytosol)
   Genes: SCG97763.1

34. dTTP:cytidine 5'-phosphotransferase, EC 2.7.1.48
   TTP + Cytidine -> CMP + H+ + dTDP  (cytosol)
   Genes: SCH05846.1

35. Cytidine aminohydrolase, EC 3.5.4.5
   H2O + H+ + Cytidine -> NH3 + Uridine  (cytosol)
   Genes: SCH53302.1

36. P1,P4-bis(5'-uridyl)-tetraphosphate uridylohydrolase, EC 3.6.1.17
   UppppU + H2O -> UTP + H+ + UMP  (cytosol)
   Genes: SCH56689.1 or SCG92337.1

37. UTP:L-glutamine amido-ligase (ADP-forming), EC 6.3.4.2
   H2O + ATP + L-Glutamine + UTP -> ADP + Phosphate + L-Glutamate + CTP + 2 H+  (cytosol)
   Genes: SCH65871.1

38. UTP:ammonia ligase(ADP-forming), EC 6.3.4.2
   ATP + NH3 + UTP -> ADP + Phosphate + CTP + 2 H+  (cytosol)
   Genes: SCH65871.1

39. hydrogen-carbonate:L-glutamine amido-ligase (ADP-forming, carbamate-phosphorylating), EC 6.3.5.5
   H2O + 2 ATP + L-Glutamine + H2CO3 -> 2 ADP + Phosphate + L-Glutamate + 2 H+ + Carbamoylphosphate  (cytosol)
   Genes: SCH77317.1 and SCH77343.1

40. Carbamoyl-phosphate:L-aspartate carbamoyltransferase, EC 2.1.3.2
   L-Aspartate + Carbamoylphosphate -> Phosphate + H+ + N-Carbamoyl-L-aspartate  (cytosol)
   Genes: SCH06783.1 or SCH06751.1

41. (S)-dihydroorotate:NAD+ oxidoreductase, EC 1.3.1.14, 1.3.3.2
   NAD + S-Dihydroorotate <-> NADH + H+ + Orotate  (cytosol)
   Genes: SCH38455.1 or SCH38433.1

42. Orotidine-5'-phosphate:diphosphate phospho-alpha-D-ribosyl-transferase, EC 2.4.2.10
   Orotate + PRPP -> PPi + H+ + Orotidylic acid  (cytosol)
   Genes: SCH37654.1

43. orotidine-5'-phosphate carboxy-lyase (UMP-forming), EC 4.1.1.23
   Orotidylic acid + H+ -> UMP + CO2  (cytosol)
   Genes: SCH38491.1

44. ATP:UDP phosphotransferase, EC 2.7.4.6
   ATP + UDP -> ADP + UTP  (cytosol)

Genes: SCH19395.1, SCH83431.1, SCH46881.1, SCH92532.1, SCH21438.1, SCH05846.1, SCG97763.1, SCH49069.1, SCH38491.1, SCG93107.1, SCH37654.1, SCH76707.1, SCH53302.1, SCG93131.1, SCH65871.1, SCH06783.1, SCH06751.1, SCH56689.1, SCG92337.1, SCH77317.1, SCH77343.1, SCH06357.1, SCH38455.1, SCH38433.1, SCH65106.1, SCH06389.1, SCH17255.1, SCH91548.1, SCH86711.1, SCH24597.1, SCH29336.1

Subsystem: Pyrimidine metabolism